Cardiolipin Biosynthesis CL(18:1(11Z)/22:6(4Z,7Z,10Z,13Z,16Z,19Z)/22:6(4Z,7Z,10Z,13Z,16Z,19Z)/18:1(11Z)) (SMP0094354, PW095375)

Organism: Rattus norvegicus
Category: Metabolic

Reactions:
1. NADH + Dihydroxyacetone phosphate + Hydrogen Ion => NAD + Glycerol 3-phosphate; catalyst: Glycerol-3-phosphate dehydrogenase [NAD(+)], cytoplasmic (Gpd1l)
2. Glycerol 3-phosphate + cis-Vaccenoyl-CoA => Coenzyme A + LPA(18:1(11Z)/0:0); catalyst: Glycerol-3-phosphate acyltransferase 2, mitochondrial (Gpat2)
3. Docosahexaenoyl-CoA + LPA(18:1(11Z)/0:0) => Coenzyme A + PA(18:1(11Z)/22:6(4Z,7Z,10Z,13Z,16Z,19Z)); catalyst: 1-acylglycerol-3-phosphate O-acyltransferase 1
4. Transport: PA(18:1(11Z)/22:6(4Z,7Z,10Z,13Z,16Z,19Z)) [Mitochondrial Outer Membrane] => PA(18:1(11Z)/22:6(4Z,7Z,10Z,13Z,16Z,19Z)) [Mitochondrial Inner Membrane]
5. Cytidine triphosphate + PA(18:1(11Z)/22:6(4Z,7Z,10Z,13Z,16Z,19Z)) => CDP-DG(18:1(11Z)/22:6(4Z,7Z,10Z,13Z,16Z,19Z)) + Pyrophosphate; catalyst: Phosphatidate cytidylyltransferase (Cds2); EC 2.7.7.41
6. CDP-DG(18:1(11Z)/22:6(4Z,7Z,10Z,13Z,16Z,19Z)) + Glycerol 3-phosphate => Cytidine monophosphate + PGP(18:1(11Z)/22:6(4Z,7Z,10Z,13Z,16Z,19Z)); catalyst: CDP-diacylglycerol--glycerol-3-phosphate 3-phosphatidyltransferase (Pgs1); EC 2.7.8.5
7. Water + PGP(18:1(11Z)/22:6(4Z,7Z,10Z,13Z,16Z,19Z)) => Phosphate + PG(18:1(11Z)/22:6(4Z,7Z,10Z,13Z,16Z,19Z)); catalyst: Phosphatidylglycerophosphatase and protein-tyrosine phosphatase 1 (Ptpmt1)
8. CDP-DG(22:6(4Z,7Z,10Z,13Z,16Z,19Z)/18:1(11Z)) + PG(18:1(11Z)/22:6(4Z,7Z,10Z,13Z,16Z,19Z)) => Cytidine monophosphate + CL(18:1(11Z)/22:6(4Z,7Z,10Z,13Z,16Z,19Z)/22:6(4Z,7Z,10Z,13Z,16Z,19Z)/18:1(11Z)); catalyst: Cardiolipin synthase (CMP-forming) (Crls1)

Linked pathways:
Glycolysis via Dihydroxyacetone phosphate

Proteins:
Phosphatidate cytidylyltransferase (Cds2, G3V8W2); Phosphatidylglycerophosphatase and protein-tyrosine phosphatase 1 (Ptpmt1, G3V7B6); CDP-diacylglycerol--glycerol-3-phosphate 3-phosphatidyltransferase (Pgs1, D4A5W8); Cardiolipin synthase (CMP-forming) (Crls1, Q5U2V5); Glycerol-3-phosphate dehydrogenase [NAD(+)] (Gpd1l, D3ZAP9); Glycerol-3-phosphate acyltransferase 2, mitochondrial (Gpat2, D3ZI76); 1-acylglycerol-3-phosphate O-acyltransferase 1

Metabolites:
CDP-DG(18:1(11Z)/22:6(4Z,7Z,10Z,13Z,16Z,19Z)); CDP-DG(22:6(4Z,7Z,10Z,13Z,16Z,19Z)/18:1(11Z)); CL(18:1(11Z)/22:6(4Z,7Z,10Z,13Z,16Z,19Z)/22:6(4Z,7Z,10Z,13Z,16Z,19Z)/18:1(11Z)); Coenzyme A; Cytidine monophosphate; Cytidine triphosphate; Dihydroxyacetone phosphate; Docosahexaenoyl-CoA; Glycerol 3-phosphate; Hydrogen Ion; LPA(18:1(11Z)/0:0); NAD; NADH; PA(18:1(11Z)/22:6(4Z,7Z,10Z,13Z,16Z,19Z)); PG(18:1(11Z)/22:6(4Z,7Z,10Z,13Z,16Z,19Z)); PGP(18:1(11Z)/22:6(4Z,7Z,10Z,13Z,16Z,19Z)); Phosphate; Pyrophosphate; Water; cis-Vaccenoyl-CoA

Description:
Cardiolipin (CL) is an important component of the inner mitochondrial membrane where it constitutes about 20% of the total lipid composition. It is essential for the optimal function of numerous enzymes that are involved in mitochondrial energy metabolism (Wikipedia). Cardiolipin biosynthesis occurs mainly in the mitochondria, but there also exists an alternative synthesis route for CDP-diacylglycerol that takes place in the endoplasmic reticulum. This second route may supplement this pathway. All membrane-localized enzymes are coloured dark green in the image. First, dihydroxyacetone phosphate (or glycerone phosphate) from glycolysis is used by the cytosolic enzyme glycerol-3-phosphate dehydrogenase [NAD(+)] to synthesize sn-glycerol 3-phosphate. Second, the mitochondrial outer membrane enzyme glycerol-3-phosphate acyltransferase esterifies an acyl-group to the sn-1 position of sn-glycerol 3-phosphate to form 1-acyl-sn-glycerol 3-phosphate (lysophosphatidic acid or LPA). Third, the enzyme 1-acyl-sn-glycerol-3-phosphate acyltransferase converts LPA into phosphatidic acid (PA or 1,2-diacyl-sn-glycerol 3-phosphate) by esterifying an acyl-group to the sn-2 position of the glycerol backbone. PA is then transferred to the inner mitochondrial membrane to continue cardiolipin synthesis. Fourth, magnesium-dependent phosphatidate cytidylyltransferase catalyzes the conversion of PA into CDP-diacylglycerol. Fifth, CDP-diacylglycerol--glycerol-3-phosphate 3-phosphatidyltransferase synthesizes phosphatidylglycerophosphate (PGP). Sixth, phosphatidylglycerophosphatase and protein-tyrosine phosphatase dephosphorylates PGP to form phosphatidylglycerol (PG). Last, cardiolipin synthase catalyzes the synthesis of cardiolipin by transferring a phosphatidyl group from a second CDP-diacylglycerol to PG. It requires a divalent metal cation cofactor.